Arginine and proline metabolism in an organism or community that the file does not name
Subsystem of iAB_RBC_283_20260219_2736 (ranaabarghout/kinGEMs), a genome-scale metabolic model of an organism or community that the file does not name. It holds 7 reactions and 5 genes.
The model file names no subsystems; reactions are grouped by the subsystem or pathway that their identifiers have in BiGG, VMH, KEGG or MetaCyc, so a group may be only a fragment of its pathway.

1. 2-keto-4-methylthiobutyrate transamination (UNK3), EC 2.6.1.57, 2.6.1.5
   2-keto-4-methylthiobutyrate + L-Glutamate → 2-Oxoglutarate + L-Methionine  (cytosol)
   Genes: TAT
   Rhea 25799, 25797; KEGG R07396; MetaNetX MNXR95923

2. Adenosylmethionine decarboxylase (ADMDC), EC 4.1.1.50
   S-Adenosyl-L-methionine + H+ → S-Adenosylmethioninamine + CO2  (cytosol)
   Genes: AMD1
   Rhea 15982, 15983; KEGG R00178; MetaNetX MNXR95455

3. Spermidine synthase (SPMS), EC 2.5.1.16
   S-Adenosylmethioninamine + Putrescine → 5-Methylthioadenosine + H+ + Spermidine  (cytosol)
   Genes: SRM
   Rhea 12724, 12721; KEGG R01920; MetaNetX MNXR95860

4. 5  methylthioadenosine phosphorylase (MTAP), EC 2.4.2.28
   5-Methylthioadenosine + Phosphate → 5-Methylthio-5-deoxy-D-ribose 1-phosphate + Adenine  (cytosol)
   Genes: MTAP
   Rhea 11853, 11855; KEGG R01402; MetaNetX MNXR101745

5. 5-methylthioribose-1-phosphate isomerase (MTRI), EC 5.3.1.23
   5-Methylthio-5-deoxy-D-ribose 1-phosphate → 5-Methylthio-5-deoxy-D-ribulose 1-phosphate  (cytosol)
   Rhea 19991, 19992; KEGG R04420; MetaNetX MNXR101759

6. 5-Methylthio-5-deoxy-D-ribulose 1-phosphate dehydratase (MDRPD), EC 4.2.1.109
   5-Methylthio-5-deoxy-D-ribulose 1-phosphate → 2,3-diketo-5-methylthio-1-phosphopentane + H2O  (cytosol)
   Rhea 15550, 15549; KEGG R07392; MetaNetX MNXR125830

7. Ornithine Decarboxylase (ORNDC), EC 4.1.1.17
   H+ + Ornithine → CO2 + Putrescine  (cytosol)
   Genes: ODC1
   Rhea 22964, 22967; KEGG R00670; MetaNetX MNXR102209

Genes: TAT, AMD1, ODC1, MTAP, SRM